allOutput (diCenzo-GC/Rhizobium_review_article): Streptomycin biosynthesis
Organism: an organism or community that the file does not name
5 reactions and 10 genes.
The model file names no subsystems; reactions are grouped by the subsystem or pathway that their identifiers have in BiGG, VMH, KEGG or MetaCyc, so a group may be only a fragment of its pathway.

1. Glucose-1-phosphate thymidylyltransferase (rxn01675), EC 2.7.7.24
   Glucose-1-phosphate + TTP ⇌ PPi + dTDPglucose  (cytosol)
   Genes: smb21324
   Note: PROTEIN_ASSOCIATION:WgaG;KEGG_RID:R02328;PROTEIN_CLASS:2.7.7.33;SUPPORT_LEVEL:Predicted;REFERENCES:Becker et al 1997

2. dTDP-glucose 4 6-dehydratase (rxn01997), EC 4.2.1.46
   dTDPglucose → H2O + dTDP-4-oxo-6-deoxy-D-glucose  (cytosol)
   Genes: smb21326 or smb20239 or smb21052 or smb21426 or smb20458
   Note: PROTEIN_ASSOCIATION:(WgaI or RmlB or Smb21052 or Smb21426 or Smb20458);KEGG_RID:R06513;PROTEIN_CLASS:4.2.1.46;SUPPORT_LEVEL:Predicted;REFERENCES:Becker et al 1997

3. dTDP-4-dehydrorhamnose 3 5-epimerase (rxn02000), EC 5.1.3.13
   dTDP-4-oxo-6-deoxy-D-glucose ⇌ dTDP-4-oxo-L-rhamnose  (cytosol)
   Genes: smb21325 or smb21428
   Note: PROTEIN_ASSOCIATION:(WgaH or RmlC);KEGG_RID:R06514;PROTEIN_CLASS:5.1.3.13;SUPPORT_LEVEL:Predicted;REFERENCES:Becker et al 1997

4. dTDP-4-dehydrorhamnose reductase (rxn02003), EC 1.1.1.133
   NADP + dTDP-rhamnose ⇌ NADPH + H+ + dTDP-4-oxo-L-rhamnose  (cytosol)
   Genes: smb21327
   Note: PROTEIN_ASSOCIATION:WgaJ;KEGG_RID:R02777;PROTEIN_CLASS:1.1.1.133;SUPPORT_LEVEL:Predicted;REFERENCES:Becker et al 1997

5. D-glucose 6-phosphotransferase (rxn00216), EC 2.7.1.1, 2.7.1.2
   ATP + D-Glucose ⇌ ADP + D-glucose-6-phosphate  (cytosol)
   Genes: smc02835
   Note: PROTEIN_ASSOCIATION:Glk;KEGG_RID:R00299;PROTEIN_CLASS:2.7.1.1;SUPPORT_LEVEL:Experimental but incomplete;REFERENCES:;In this TnSeq data, mutation of glk appeared to result in a fitness descrease that was exaggerated by the removal of pSymA and pSymB.  This is consistent with the function of this gene.  It could also suggest additional glucose kinase acitivy by a pSymA or pSymB encoded enzyme, but it may also simply reflect the use of glucose through other pathways, preventing its buildup (the fructose could still have been used for generation of energy).